One subsystem of reconB (resendislab/Modeling_Heterogeneity_Cancer_Metabolism_MICOM), a genome-scale metabolic model of Homo sapiens: 158 reactions and 68 genes (part 1 of 2).

1. 3-amino-isobutyrate transport
   (S)-3-aminoisobutyric acid [cytoplasm] => (S)-3-aminoisobutyric acid [extracellular space]

2. 4-methylpentanal transport
   4-methylpentanal [cytoplasm] <=> 4-methylpentanal [extracellular space]
   Evidence: PMID 8428987

3. L-arabinitol transport via passive diffusion
   L-arabinitol [cytoplasm] => L-arabinitol [extracellular space]
   Evidence: PMID 15234337

4. adenosine facilated transport in cytosol
   adenosine [extracellular space] <=> adenosine [cytoplasm]
   Genes: SLC29A1 [HGNC:11003] or SLC29A2 [HGNC:11004]
   Evidence: PMID 10722669, 12838422

5. hydroxyprogesterone transport
   (20S)-20-hydroxypregn-4-en-3-one [extracellular space] <=> (20S)-20-hydroxypregn-4-en-3-one [cytoplasm]
   Note: unknown mechanism NJ

6. CO2 transporter via diffusion
   CO2 [extracellular space] <=> CO2 [cytoplasm]
   Note: tv renamed from CO2TPr to CO2t NCD

7. CO transporter via diffusion
   carbon monoxide [cytoplasm] <=> carbon monoxide [extracellular space]

8. diacylglycerol transport, EC 2.7.1.107
   diglyceride [extracellular space] <=> diglyceride [cytoplasm]

9. bile acid intracellular transport
   glycochenodeoxycholate [extracellular space] <=> glycochenodeoxycholate [cytoplasm]
   Note: unknown mechanism, however bile acids need to be secreted out of the cell NJ

10. digalsgalside hs transport
   Digalactosylceramidesulfate [cytoplasm] <=> Digalactosylceramidesulfate [extracellular space]
   Evidence: PMID 8206147
   Note: unknown mechanism for transport - intracellular transport occurs, most details are unknown - see for example Varki glycobiology text or numerous reviews (PMID: 8206147) - extracellular transport is also made available since metabolites can get to outer plasma membrane NJ

11. D-lactate transport via proton symport
   H+ [extracellular space] + (R)-lactate [extracellular space] <=> H+ [cytoplasm] + (R)-lactate [cytoplasm]
   Genes: SLC16A1 [HGNC:10922] or SLC16A3 [HGNC:10924] or SLC16A7 [HGNC:10928] or SLC16A8 [HGNC:16270]
   Evidence: PMID 10493836, 10510291, 11101640, 12739169, 7835905, 8476015, 9425115, 9508842, 9649795, 9786900, 9824713

12. galactose transport (uniport)
   D-galactose [extracellular space] <=> D-galactose [cytoplasm]
   Genes: SLC2A1 [HGNC:11005] or SLC2A2 [HGNC:11006] or SLC2A3 [HGNC:11007] or SLC2A10 [HGNC:13444] or SLC2A8 [HGNC:13812]
   Evidence: PMID 10421229, 10821868, 10860996, 11247674, 11592815, 11882499, 12135767, 12750891, 1701966, 2182619, 3103217, 3170580, 3399500, 3839598, 7926364, 8504756, 9230074, 9770484

13. D-galactose transport  via proton symport
   2 H+ [extracellular space] + D-galactose [extracellular space] <=> 2 H+ [cytoplasm] + D-galactose [cytoplasm]
   Genes: SLC5A1 [HGNC:11036]
   Evidence: PMID 11024018, 11034615, 12748858, 2490366, 8063771

14. galactose transport via sodium symport
   sodium(1+) [extracellular space] + D-galactose [extracellular space] <=> sodium(1+) [cytoplasm] + D-galactose [cytoplasm]
   Genes: SLC5A2 [HGNC:11037] or SLC5A9 [HGNC:22146] or SLC5A10 [HGNC:23155]
   Evidence: PMID 20980548, 21527736, 22212718, 24653705
   Note: GALt4 in recon 1 needs to be modified for GPRs. Unlike in hSGLT1, D-galactose is a poor substrate for hSGLT2 with a K0.5 of 100 mM. Main trnasporter in kidney for re-absoprtion of sugars. GALt4 reaction in recon 1 needs to be updated for GPR. Role of

15. Alanine transport (Na, H coupled)
   H+ [cytoplasm] + 2 sodium(1+) [extracellular space] + L-alanine [extracellular space] <=> H+ [extracellular space] + 2 sodium(1+) [cytoplasm] + L-alanine [cytoplasm]
   Genes: SLC38A3 [HGNC:18044] or SLC38A5 [HGNC:18070]
   Evidence: PMID 10823827, 12845534
   Note: SAB based om PMID 10823827

16. L-alanine/glutamine reversible exchange
   L-alanine [extracellular space] + L-glutamine [cytoplasm] <=> L-alanine [cytoplasm] + L-glutamine [extracellular space]
   Genes: SLC3A2 [HGNC:11026] and SLC7A10 [HGNC:11058]
   Evidence: PMID 10734121, 10863037, 14770310

17. L-alanine/glycine reversible exchange
   L-alanine [extracellular space] + glycine [cytoplasm] <=> L-alanine [cytoplasm] + glycine [extracellular space]
   Genes: SLC3A2 [HGNC:11026] and SLC7A10 [HGNC:11058]
   Evidence: PMID 10734121, 10863037, 14770310

18. Amino Acid-Polyamine-Organocation (APC) TCDB:2.A.3.8.15
   L-alanine [cytoplasm] + L-lysinium(1+) [extracellular space] => L-alanine [extracellular space] + L-lysinium(1+) [cytoplasm]
   Genes: SLC7A9 [HGNC:11067]
   Evidence: PMID 14770309, 14770310

19. Y+LAT2 Utilized transport
   L-lysinium(1+) [extracellular space] + L-histidine [cytoplasm] <=> L-lysinium(1+) [cytoplasm] + L-histidine [extracellular space]
   Genes: SLC7A6 [HGNC:11064]
   Evidence: PMID 14770309, 14770310

20. L-histidine transport via diffusion (extracellular to cytosol)
   L-histidine [extracellular space] => L-histidine [cytoplasm]
   Genes: SLC38A4 [HGNC:14679]
   Evidence: PMID 11342143, 11414754

21. Histidine transport (Na, H coupled)
   H+ [cytoplasm] + 2 sodium(1+) [extracellular space] + L-histidine [extracellular space] <=> H+ [extracellular space] + 2 sodium(1+) [cytoplasm] + L-histidine [cytoplasm]
   Genes: SLC38A3 [HGNC:18044]
   Evidence: PMID 10823827, 12845534
   Note: SAB based om PMID 10823827

22. choline, sodium cotransport
   sodium(1+) [extracellular space] + choline [extracellular space] <=> sodium(1+) [cytoplasm] + choline [cytoplasm]
   Genes: SLC5A7 [HGNC:14025]
   Evidence: PMID 11027560, 11068039, 12675135

23. citrate transport via sodium symport
   2 sodium(1+) [extracellular space] + citrate(3-) [extracellular space] <=> 2 sodium(1+) [cytoplasm] + citrate(3-) [cytoplasm]
   Genes: SLC13A2 [HGNC:10917]
   Evidence: PMID 8946005, 8967342

24. Active transport
   H+ [extracellular space] + citrate(3-) [extracellular space] <=> H+ [cytoplasm] + citrate(3-) [cytoplasm]
   Evidence: PMID 10049700, 10574970, 11389679, 11557028, 11564694, 12824232, 12930836, 14574404, 16288981, 911815

25. Glutamine transport (Na, H coupled)
   H+ [cytoplasm] + 2 sodium(1+) [extracellular space] + L-glutamine [extracellular space] <=> H+ [extracellular space] + 2 sodium(1+) [cytoplasm] + L-glutamine [cytoplasm]
   Genes: SLC38A3 [HGNC:18044] or SLC38A5 [HGNC:18070]
   Evidence: PMID 10823827, 12845534
   Note: SAB based om PMID 10823827

26. L-alanine/glutamine reversible exchange
   D-alanine [extracellular space] + L-glutamine [cytoplasm] <=> D-alanine [cytoplasm] + L-glutamine [extracellular space]
   Genes: SLC3A2 [HGNC:11026] and SLC7A10 [HGNC:11058]
   Evidence: PMID 10734121, 10863037, 14770310

27. D-alanine/glycine reversible exchange
   D-alanine [extracellular space] + glycine [cytoplasm] <=> D-alanine [cytoplasm] + glycine [extracellular space]
   Genes: SLC3A2 [HGNC:11026] and SLC7A10 [HGNC:11058]
   Evidence: PMID 10734121, 10863037, 14770310

28. exit of D-alanine from the enterocytes
   D-alanine [cytoplasm] => D-alanine [extracellular space]
   Note: no specific transporter for exit of D-alanine could be found, so diffusion mechanism is assumed.

29. L-Serine/Glycine reversible exchange
   glycine [cytoplasm] + L-serine [extracellular space] <=> glycine [extracellular space] + L-serine [cytoplasm]
   Genes: SLC3A2 [HGNC:11026] and SLC7A10 [HGNC:11058]
   Evidence: PMID 10734121, 10863037, 14770310

30. L-threonine/glycine reversible exchange
   glycine [cytoplasm] + L-threonine [extracellular space] <=> glycine [extracellular space] + L-threonine [cytoplasm]
   Genes: SLC3A2 [HGNC:11026] and SLC7A10 [HGNC:11058]
   Evidence: PMID 10734121, 10863037, 14770310

31. glycine reversible transport via sodium and chloride symport (3:1:1)
   3 sodium(1+) [extracellular space] + glycine [extracellular space] + chloride [extracellular space] <=> 3 sodium(1+) [cytoplasm] + glycine [cytoplasm] + chloride [cytoplasm]
   Genes: SLC6A5 [HGNC:11051]
   Evidence: PMID 12719981

32. K+-Cl- cotransporter (NH4+)
   ammonium [extracellular space] + chloride [extracellular space] <=> ammonium [cytoplasm] + chloride [cytoplasm]
   Genes: SLC12A4 [HGNC:10913] or SLC12A6 [HGNC:10914] or SLC12A7 [HGNC:10915]
   Evidence: PMID 10187864, 10347194, 10600773, 121106695, 12657561, 8663127

33. Na+-K+-Cl- cotransport (NH4+)
   sodium(1+) [extracellular space] + ammonium [extracellular space] + 2 chloride [extracellular space] <=> ammonium [cytoplasm] + sodium(1+) [cytoplasm] + 2 chloride [cytoplasm]
   Genes: SLC12A1 [HGNC:10910] or SLC12A2 [HGNC:10911]
   Evidence: PMID 10617769, 12657561, 12739168, 7629105, 8640224

34. Betaine transport (sodium symport) (2:1)
   2 sodium(1+) [extracellular space] + glycine betaine [extracellular space] <=> 2 sodium(1+) [cytoplasm] + glycine betaine [cytoplasm]
   Genes: SLC6A12 [HGNC:11045]
   Evidence: PMID 12719981

35. inositol transport via sodium symport
   sodium(1+) [extracellular space] + myo-inositol [extracellular space] <=> sodium(1+) [cytoplasm] + myo-inositol [cytoplasm]
   Genes: SLC5A3 [HGNC:11038]
   Evidence: PMID 12748858, 1372904, 15546855, 7537337, 7789985

36. inositol transport in via proton symport
   H+ [extracellular space] + myo-inositol [extracellular space] <=> H+ [cytoplasm] + myo-inositol [cytoplasm]
   Genes: SLC2A13 [HGNC:15956]
   Evidence: PMID 11500374, 12750891

37. inositol transport via sodium symport
   2 sodium(1+) [extracellular space] + myo-inositol [extracellular space] <=> 2 sodium(1+) [cytoplasm] + myo-inositol [cytoplasm]
   Genes: SLC5A11 [HGNC:23091]
   Evidence: PMID 12039040, 12133831

38. lactate transport by SMCT1
   sodium(1+) [extracellular space] + (S)-lactate [extracellular space] <=> sodium(1+) [cytoplasm] + (S)-lactate [cytoplasm]
   Genes: SLC5A8 [HGNC:19119]
   Evidence: PMID 14966140, 24653705
   Note: Na+-coupled transport of lactate, pyruvate, and the short-chain fatty acids acetate, propionate, and butyrate mediated by SMCT1

39. Major Facilitator(MFS) TCDB:2.A.1.13.1
   2-oxoglutarate(2-) [extracellular space] + (S)-lactate [cytoplasm] <=> 2-oxoglutarate(2-) [cytoplasm] + (S)-lactate [extracellular space]
   Evidence: PMID 12739169

40. Major Facilitator(MFS) TCDB:2.A.1.13.1
   2-oxoglutarate(2-) [cytoplasm] + pyruvate [extracellular space] <=> pyruvate [cytoplasm] + 2-oxoglutarate(2-) [extracellular space]
   Evidence: PMID 12739169

41. Major Facilitator(MFS) TCDB:2.A.1.13.1
   acetate [cytoplasm] + 2-oxoglutarate(2-) [extracellular space] <=> 2-oxoglutarate(2-) [cytoplasm] + acetate [extracellular space]
   Evidence: PMID 12739169

42. acetate reversible transport via proton symport
   H+ [extracellular space] + acetate [extracellular space] <=> H+ [cytoplasm] + acetate [cytoplasm]
   Evidence: PMID 9651205

43. Major Facilitator(MFS) TCDB:2.A.1.13.1
   acetate [extracellular space] + all-trans-retinoate [cytoplasm] <=> acetate [cytoplasm] + all-trans-retinoate [extracellular space]
   Evidence: PMID 12739169

44. retinoic acid transport
   all-trans-retinoate [cytoplasm] <=> all-trans-retinoate [extracellular space]
   Evidence: PMID 8630327

45. Major Facilitator(MFS) TCDB:2.A.1.13.1
   acetoacetate [cytoplasm] + all-trans-retinoate [extracellular space] <=> acetoacetate [extracellular space] + all-trans-retinoate [cytoplasm]
   Evidence: PMID 12739169

46. Major Facilitator(MFS) TCDB:2.A.1.13.1
   acetoacetate [cytoplasm] + 2-oxoglutarate(2-) [extracellular space] <=> 2-oxoglutarate(2-) [cytoplasm] + acetoacetate [extracellular space]
   Evidence: PMID 12739169

47. Major Facilitator(MFS) TCDB:2.A.1.13.1
   2-oxoglutarate(2-) [extracellular space] + (R)-3-hydroxybutyrate [cytoplasm] <=> 2-oxoglutarate(2-) [cytoplasm] + (R)-3-hydroxybutyrate [extracellular space]
   Evidence: PMID 12739169

48. (R)-3-Hydroxybutanoate transport via H+ symport
   H+ [extracellular space] + (R)-3-hydroxybutyrate [extracellular space] <=> H+ [cytoplasm] + (R)-3-hydroxybutyrate [cytoplasm]
   Evidence: PMID 1408469, 16380372

49. Major Facilitator(MFS) TCDB:2.A.1.13.1
   pyruvate [extracellular space] + all-trans-retinoate [cytoplasm] <=> pyruvate [cytoplasm] + all-trans-retinoate [extracellular space]
   Evidence: PMID 12739169

50. sodium/ammonium proton antiporter
   sodium(1+) [cytoplasm] + ammonium [extracellular space] <=> ammonium [cytoplasm] + sodium(1+) [extracellular space]
   Genes: SLC9A1 [HGNC:11071] or SLC9A2 [HGNC:11072] or SLC9A3 [HGNC:11073]
   Evidence: PMID 10444453, 12845533, 2536298, 2581505, 7631746, 8199403, 8595899

51. adenosine transport (Na/Adn cotransport)
   sodium(1+) [extracellular space] + adenosine [extracellular space] => sodium(1+) [cytoplasm] + adenosine [cytoplasm]
   Genes: SLC28A1 [HGNC:11001] or SLC28A2 [HGNC:11002] or SLC28A3 [HGNC:16484]
   Evidence: PMID 12856181

52. Serine transport (Na, H coupled)
   H+ [cytoplasm] + 2 sodium(1+) [extracellular space] + L-serine [extracellular space] <=> H+ [extracellular space] + 2 sodium(1+) [cytoplasm] + L-serine [cytoplasm]
   Genes: SLC38A5 [HGNC:18070]
   Evidence: PMID 12845534
   Note: SAB based on PMID 12845534

53. sulfate transport via sodium symport
   2 sodium(1+) [extracellular space] + sulfate [extracellular space] <=> 2 sodium(1+) [cytoplasm] + sulfate [cytoplasm]
   Genes: SLC13A4 [HGNC:15827]
   Evidence: PMID 10535998, 15607730

54. Seratonin reversible transport in via sodium symport/potassium antiport (1:2)
   2 sodium(1+) [extracellular space] + 2 potassium(1+) [cytoplasm] + serotonin(1+) [extracellular space] <=> 2 sodium(1+) [cytoplasm] + serotonin(1+) [cytoplasm] + 2 potassium(1+) [extracellular space]
   Genes: SLC6A4 [HGNC:11050]
   Evidence: PMID 12719981

55. KHte
   H+ [cytoplasm] + potassium(1+) [extracellular space] <=> H+ [extracellular space] + potassium(1+) [cytoplasm]

56. succinate transport via sodium symport
   2 sodium(1+) [extracellular space] + succinate(2-) [extracellular space] <=> 2 sodium(1+) [cytoplasm] + succinate(2-) [cytoplasm]
   Genes: SLC13A2 [HGNC:10917]
   Evidence: PMID 8946005, 8967342

57. Proline transport (sodium symport) (2:1)
   2 sodium(1+) [extracellular space] + L-proline [extracellular space] <=> 2 sodium(1+) [cytoplasm] + L-proline [cytoplasm]
   Genes: SLC6A7 [HGNC:11054]
   Evidence: PMID 12719981

58. transport of L-Cysteine into the cell coupled with co-transport with Sodium and counter transport with proton by SNAT5 transporter.
   H+ [cytoplasm] + sodium(1+) [extracellular space] + L-cysteine [extracellular space] <=> H+ [extracellular space] + sodium(1+) [cytoplasm] + L-cysteine [cytoplasm]
   Genes: SLC38A5 [HGNC:18070]
   Evidence: PMID 12845534, 18195088
   Note: SNAT5 performs both symport with sodium and antiport with proton, for the net transport of neutral amino acid into the cell. Cellular localization has been reported in stomach, brain, liver, lung, small intestine, spleen, colon and kidney. (PMID: 12845534)

59. Amino Acid-Polyamine-Organocation (APC) TCDB:2.A.3.8.15
   L-cysteine [cytoplasm] + L-lysinium(1+) [extracellular space] => L-cysteine [extracellular space] + L-lysinium(1+) [cytoplasm]
   Genes: SLC7A9 [HGNC:11067]
   Evidence: PMID 14770309, 14770310

60. Y+LAT2 Utilized transport
   L-lysinium(1+) [extracellular space] + L-citrulline [cytoplasm] <=> L-lysinium(1+) [cytoplasm] + L-citrulline [extracellular space]
   Genes: SLC7A6 [HGNC:11064]
   Evidence: PMID 14770309, 14770310

61. Amino Acid-Polyamine-Organocation (APC) TCDB:2.A.3.3.2
   L-citrulline [cytoplasm] <=> L-citrulline [extracellular space]
   Evidence: PMID 10049700, 10072483, 10391915, 10574970, 11004451, 11311135, 11389679, 11557028, 11564694, 11742812, 11827462, 12117417, 12824232, 12883891, 14574404, 14770310, 15465786, 16082501, 16288981, 17466261, 1904693, 4424190, 6432599, 7690540, 7718542, 9751058, 9759917, 9868191

62. transport of Glycine into the cell coupled with co-transport with Sodium and counter transport with proton by SNAT5 transporter.
   H+ [cytoplasm] + sodium(1+) [extracellular space] + glycine [extracellular space] <=> H+ [extracellular space] + sodium(1+) [cytoplasm] + glycine [cytoplasm]
   Genes: SLC38A5 [HGNC:18070]
   Evidence: PMID 12845534, 18195088
   Note: SNAT5 performs both symport with sodium and antiport with proton, for the net transport of neutral amino acid into the cell. Cellular localization has been reported in stomach, brain, liver, lung, small intestine, spleen, colon and kidney. (PMID: 12845534)

63. Glycine secretion via secretory vesicle (ATP driven)
   H2O [cytoplasm] + ATP(4-) [cytoplasm] + glycine [cytoplasm] => ADP(3-) [cytoplasm] + H+ [cytoplasm] + phosphate [cytoplasm] + glycine [extracellular space]
   Genes: SLC32A1 [HGNC:11018]
   Evidence: PMID 12750892, 15383652
   Note: SAB This reaction represents the ATP driven secretion of glu from the cell. It leaves out the vesicle because a compartment is not available for that. ATP demand is not known for sure stoichiometrically, but 1:1 H coupling ratio is assumed, which could translate to 3 gly/ATP.

64. Amino Acid-Polyamine-Organocation (APC) TCDB:2.A.3.8.15
   glycine [cytoplasm] + L-lysinium(1+) [extracellular space] => glycine [extracellular space] + L-lysinium(1+) [cytoplasm]
   Genes: SLC7A9 [HGNC:11067]
   Evidence: PMID 14770309, 14770310

65. Bicarbonate transport (Na/HCO3 1:3 cotransport)
   3 hydrogencarbonate [extracellular space] + sodium(1+) [extracellular space] <=> 3 hydrogencarbonate [cytoplasm] + sodium(1+) [cytoplasm]
   Genes: SLC4A4 [HGNC:11030]
   Evidence: PMID 11875267
   Note: Na/hco3 co-transporter, expressed at the basolateral side, meant for uptake of hco3, expressed highly in the intestine (NBC1).

66. bilirubin transport via bicarbonate countertransport
   hydrogencarbonate [cytoplasm] + bilirubin(2-) [extracellular space] <=> hydrogencarbonate [extracellular space] + bilirubin(2-) [cytoplasm]
   Genes: SLCO1B1 [HGNC:10959]
   Evidence: PMID 10358072, 12507753, 9334206

67. Resistance-Nodulation-Cell Division (RND) TCDB:2.A.60.1.14
   hydrogencarbonate [cytoplasm] + bilirubin(2-) [extracellular space] + glutathionate(1-) [cytoplasm] <=> hydrogencarbonate [extracellular space] + bilirubin(2-) [cytoplasm] + glutathionate(1-) [extracellular space]
   Genes: SLCO1A2 [HGNC:10956]
   Evidence: PMID 11076394, 11076396, 14579113

68. Resistance-Nodulation-Cell Division (RND) TCDB:2.A.60.1.14
   hydrogencarbonate [cytoplasm] + Cholate c [extracellular space] + glutathionate(1-) [cytoplasm] <=> hydrogencarbonate [extracellular space] + Cholate c [cytoplasm] + glutathionate(1-) [extracellular space]
   Genes: SLCO1A2 [HGNC:10956]
   Evidence: PMID 11076394, 11076396, 14579113

69. cholate transport via bicarbonate countertransport
   hydrogencarbonate [cytoplasm] + Cholate c [extracellular space] <=> hydrogencarbonate [extracellular space] + Cholate c [cytoplasm]
   Genes: SLCO1A2 [HGNC:10956] or SLCO1B1 [HGNC:10959]
   Evidence: PMID 12507753, 9007731, 9334206

70. glycocholate transport via bicarbonate countertransport
   hydrogencarbonate [cytoplasm] + glycocholate [extracellular space] <=> hydrogencarbonate [extracellular space] + glycocholate [cytoplasm]
   Genes: SLCO1A2 [HGNC:10956] or SLCO1B1 [HGNC:10959] or SLCO1B3 [HGNC:10961]
   Evidence: PMID 12507753, 9007731, 9334206

71. Resistance-Nodulation-Cell Division (RND) TCDB:2.A.60.1.14
   hydrogencarbonate [cytoplasm] + glutathionate(1-) [cytoplasm] + glycocholate [extracellular space] <=> hydrogencarbonate [extracellular space] + glutathionate(1-) [extracellular space] + glycocholate [cytoplasm]
   Genes: SLCO1A2 [HGNC:10956]
   Evidence: PMID 11076394, 11076396, 14579113

72. Resistance-Nodulation-Cell Division (RND) TCDB:2.A.60.1.14
   hydrogencarbonate [cytoplasm] + glutathionate(1-) [cytoplasm] + taurocholate [extracellular space] <=> hydrogencarbonate [extracellular space] + glutathionate(1-) [extracellular space] + taurocholate [cytoplasm]
   Genes: SLCO1A2 [HGNC:10956]
   Evidence: PMID 11076394, 11076396, 14579113

73. Resistance-Nodulation-Cell Division (RND) TCDB:2.A.60.1.14
   hydrogencarbonate [cytoplasm] + glutathionate(1-) [cytoplasm] + glycolithocholate [extracellular space] <=> hydrogencarbonate [extracellular space] + glutathionate(1-) [extracellular space] + glycolithocholate [cytoplasm]
   Genes: SLCO1A2 [HGNC:10956]
   Evidence: PMID 11076394, 11076396, 14579113

74. Resistance-Nodulation-Cell Division (RND) TCDB:2.A.60.1.14
   hydrogencarbonate [cytoplasm] + glutathionate(1-) [cytoplasm] + glycoursodeoxycholate [extracellular space] <=> hydrogencarbonate [extracellular space] + glutathionate(1-) [extracellular space] + glycoursodeoxycholate [cytoplasm]
   Genes: SLCO1A2 [HGNC:10956]
   Evidence: PMID 11076394, 11076396, 14579113

75. Resistance-Nodulation-Cell Division (RND) TCDB:2.A.60.1.14
   hydrogencarbonate [cytoplasm] + glutathionate(1-) [cytoplasm] + noradrenaline [extracellular space] <=> hydrogencarbonate [extracellular space] + noradrenaline [cytoplasm] + glutathionate(1-) [extracellular space]
   Genes: SLCO1A2 [HGNC:10956]
   Evidence: PMID 14579113

76. Resistance-Nodulation-Cell Division (RND) TCDB:2.A.60.1.14
   hydrogencarbonate [cytoplasm] + glutathionate(1-) [cytoplasm] + serotonin(1+) [extracellular space] <=> hydrogencarbonate [extracellular space] + serotonin(1+) [cytoplasm] + glutathionate(1-) [extracellular space]
   Genes: SLCO1A2 [HGNC:10956]
   Evidence: PMID 14579113

77. Resistance-Nodulation-Cell Division (RND) TCDB:2.A.60.1.14
   hydrogencarbonate [cytoplasm] + glutathionate(1-) [cytoplasm] + dopaminium(1+) [extracellular space] <=> hydrogencarbonate [extracellular space] + dopaminium(1+) [cytoplasm] + glutathionate(1-) [extracellular space]
   Genes: SLCO1A2 [HGNC:10956]
   Evidence: PMID 14579113

Subsystem: Transport, extracellular